Chryseobacterium_0 (cgj-tang/MAMBO_MCMC_run): Riboflavin metabolism
Organism: an organism or community that the file does not name
7 reactions and 6 genes.
The model file names no subsystems; reactions are grouped by the subsystem or pathway that their identifiers have in BiGG, VMH, KEGG or MetaCyc, so a group may be only a fragment of its pathway.

reaction | equation | compartment | EC | gene rule | PMID
5-amino-6-(5-phosphoribitylamino)uracil:NADP+ 1'-oxidoreductase | NADP + 5-Amino-6--5-phosphoribitylaminouracil <=> NADPH + H+ + 5-Amino-6--5-phosphoribosylaminouracil | cytosol_0 | 1.1.1.193 | kb|g.1984.peg.4322 | -
ATP:riboflavin 5'-phosphotransferase | ATP + Riboflavin <=> ADP + FMN | cytosol_0 | 2.7.1.26 | (kb|g.1984.peg.646) and (kb|g.1984.peg.646) | -
ATP:FMN adenylyltransferase | ATP + FMN => PPi + FAD | cytosol_0 | 2.7.7.2 | (kb|g.1984.peg.646) and (kb|g.1984.peg.646) | -
GTP 7,8-8,9-dihydrolase (pyrophosphate-forming) | 3 H2O + GTP => PPi + Formate + H+ + 2,5-Diamino-6-(5'-phosphoribosylamino)-4-pyrimidineone | cytosol_0 | 3.5.4.25 | (kb|g.1984.peg.4141) or (kb|g.1984.peg.2245) or (kb|g.1984.peg.263) | -
2,5-Diamino-6-hydroxy-4-(5-phosphoribosylamino)-pyrimidine | H2O + H+ + 2,5-Diamino-6-(5'-phosphoribosylamino)-4-pyrimidineone => NH3 + 5-Amino-6--5-phosphoribosylaminouracil | cytosol_0 | 3.5.4.26 | (kb|g.1984.peg.4322) and (kb|g.1984.peg.4322) | -
3,4-Dihydroxy-2-butanone 4-phosphate synthase | D-Ribulose5-phosphate => Formate + H+ + 3-4-dihydroxy-2-butanone4-phosphate | cytosol_0 | 4.1.99.12 | ((kb|g.1984.peg.4141) or (kb|g.1984.peg.2245) or (kb|g.1984.peg.263)) and ((kb|g.1984.peg.2245) or (kb|g.1984.peg.263)) | -
6,7-Dimethyl-8-(1-D-ribityl)lumazine:6,7-dimethyl-8-(1-D-ribityl) | 4--1-D-Ribitylamino-5-aminouracil + 3-4-dihydroxy-2-butanone4-phosphate <=> 2 H2O + Phosphate + H+ + 6-7-Dimethyl-8--1-D-ribityllumazine | cytosol_0 | 2.5.1.78 | kb|g.1984.peg.3064 | -

Genes: kb|g.1984.peg.4322, kb|g.1984.peg.646, kb|g.1984.peg.4141, kb|g.1984.peg.2245, kb|g.1984.peg.263, kb|g.1984.peg.3064